Pathway: Biosynthesis of secondary metabolites - Clostridium septicum (part 1 of 2)
KEGG pathway csep01110
Organism: Clostridium septicum (Prokaryotes > Bacteria > Clostridia > Clostridium)
The steps and any description are KEGG's general ones. This genome's genes are matched to them by orthology.
Class: Pathway map

Riboflavin biosynthesis, plants and bacteria, GTP => riboflavin/FMN/FAD (module M00125, complete in this genome)
1. GTP <=> 2,5-Diamino-6-(5-phospho-D-ribosylamino)pyrimidin-4(3H)-one. GTP + 4 H2O <=> Formate + 2,5-Diamino-6-(5-phospho-D-ribosylamino)pyrimidin-4(3H)-one + 2 Orthophosphate (R00425, EC 3.5.4.25). Catalysed by 3,4-dihydroxy 2-butanone 4-phosphate synthase / GTP cyclohydrolase II: CP523_14090.
2. 2,5-Diamino-6-(5-phospho-D-ribosylamino)pyrimidin-4(3H)-one <=> 5-Amino-6-(5'-phosphoribosylamino)uracil. 2,5-Diamino-6-(5-phospho-D-ribosylamino)pyrimidin-4(3H)-one + H2O <=> 5-Amino-6-(5'-phosphoribosylamino)uracil + Ammonia (R03459, EC 3.5.4.26). Catalysed by diaminohydroxyphosphoribosylaminopyrimidine deaminase / 5-amino-6-(5-phosphoribosylamino)uracil reductase: ribD (CP523_14080).
3. 5-Amino-6-(5'-phosphoribosylamino)uracil <=> 5-Amino-6-(5'-phospho-D-ribitylamino)uracil. 5-Amino-6-(5'-phospho-D-ribitylamino)uracil + NADP+ <=> 5-Amino-6-(5'-phosphoribosylamino)uracil + NADPH + H+ (R03458, EC 1.1.1.193). Catalysed by diaminohydroxyphosphoribosylaminopyrimidine deaminase / 5-amino-6-(5-phosphoribosylamino)uracil reductase: ribD.
4. 5-Amino-6-(5'-phospho-D-ribitylamino)uracil <=> 5-Amino-6-(1-D-ribitylamino)uracil. 5-Amino-6-(5'-phospho-D-ribitylamino)uracil + H2O <=> 5-Amino-6-(1-D-ribitylamino)uracil + Orthophosphate (R07280, EC 3.1.3.104). Catalysed by 5-amino-6-(5-phospho-D-ribitylamino)uracil phosphatase: CP523_09405.
5. New starting compound: D-Ribulose 5-phosphate <=> L-3,4-Dihydroxybutan-2-one 4-phosphate. D-Ribulose 5-phosphate <=> L-3,4-Dihydroxybutan-2-one 4-phosphate + Formate (R07281, EC 4.1.99.12). Catalysed by 3,4-dihydroxy 2-butanone 4-phosphate synthase / GTP cyclohydrolase II: CP523_14090.
6. 5-Amino-6-(1-D-ribitylamino)uracil + L-3,4-Dihydroxybutan-2-one 4-phosphate <=> 6,7-Dimethyl-8-(D-ribityl)lumazine. 5-Amino-6-(1-D-ribitylamino)uracil + L-3,4-Dihydroxybutan-2-one 4-phosphate <=> 6,7-Dimethyl-8-(D-ribityl)lumazine + 2 H2O + Orthophosphate (R04457, EC 2.5.1.78). Catalysed by 6,7-dimethyl-8-ribityllumazine synthase: CP523_14095.
7. 6,7-Dimethyl-8-(D-ribityl)lumazine <=> Riboflavin. 2 6,7-Dimethyl-8-(D-ribityl)lumazine <=> Riboflavin + 5-Amino-6-(1-D-ribitylamino)uracil (R00066, EC 2.5.1.9). Catalysed by riboflavin synthase: CP523_14085.
8. Riboflavin <=> FMN. ATP + Riboflavin <=> ADP + FMN (R00549, EC 2.7.1.26). Catalysed by riboflavin kinase / FMN adenylyltransferase: CP523_00650.
9. FMN <=> FAD. ATP + FMN <=> Diphosphate + FAD (R00161, EC 2.7.7.2). Catalysed by riboflavin kinase / FMN adenylyltransferase: CP523_00650.

Pantothenate biosynthesis, valine/L-aspartate => pantothenate (module M00119, complete in this genome)
1. L-Valine <=> 3-Methyl-2-oxobutanoic acid. L-Valine + 2-Oxoglutarate <=> 3-Methyl-2-oxobutanoic acid + L-Glutamate (R01214, EC 2.6.1.42). Catalysed by branched-chain amino acid aminotransferase: CP523_02775, CP523_03160.
2. 3-Methyl-2-oxobutanoic acid <=> 2-Dehydropantoate. 5,10-Methylenetetrahydrofolate + 3-Methyl-2-oxobutanoic acid + H2O <=> Tetrahydrofolate + 2-Dehydropantoate (R01226, EC 2.1.2.11). Catalysed by 3-methyl-2-oxobutanoate hydroxymethyltransferase: panB (CP523_07825).
3. 2-Dehydropantoate <=> (R)-Pantoate. (R)-Pantoate + NADP+ <=> 2-Dehydropantoate + NADPH + H+ (R02472, EC 1.1.1.169). Catalysed by 2-dehydropantoate 2-reductase: CP523_03740.
4. New starting compound: L-Aspartate <=> beta-Alanine. L-Aspartate <=> beta-Alanine + CO2 (R00489, EC 4.1.1.11). Catalysed by aspartate 1-decarboxylase: CP523_07835.
5. (R)-Pantoate + beta-Alanine <=> Pantothenate. ATP + (R)-Pantoate + beta-Alanine <=> AMP + Diphosphate + Pantothenate (R02473, EC 6.3.2.1). Catalysed by pantoate--beta-alanine ligase: CP523_07830.

dTDP-L-Rha biosynthesis, Glc-1P => dTDP-L-Rha (module M00793, complete in this genome)
1. D-Glucose 1-phosphate <=> dTDP-glucose. dTTP + D-Glucose 1-phosphate <=> Diphosphate + dTDP-glucose (R02328, EC 2.7.7.24). Catalysed by glucose-1-phosphate thymidylyltransferase: rfbA (CP523_10990).
2. dTDP-glucose <=> dTDP-4-oxo-6-deoxy-D-glucose. dTDP-glucose <=> dTDP-4-oxo-6-deoxy-D-glucose + H2O (R06513, EC 4.2.1.46). Catalysed by dTDP-glucose 4,6-dehydratase: rfbB (CP523_11000).
3. dTDP-4-oxo-6-deoxy-D-glucose <=> dTDP-4-dehydro-beta-L-rhamnose (R06514, EC 5.1.3.13). Catalysed by dTDP-4-dehydrorhamnose 3,5-epimerase: CP523_06415, rfbC (CP523_10995).
4. dTDP-4-dehydro-beta-L-rhamnose <=> dTDP-L-rhamnose. dTDP-L-rhamnose + NADP+ <=> dTDP-4-dehydro-beta-L-rhamnose + NADPH + H+ (R02777, EC 1.1.1.133). Catalysed by dTDP-4-dehydrorhamnose reductase: rfbD (CP523_10985).

Cysteine biosynthesis, serine => cysteine (module M00021, complete in this genome)
1. L-Serine <=> O-Acetyl-L-serine. L-Serine + Acetyl-CoA <=> O-Acetyl-L-serine + CoA (R00586, EC 2.3.1.30). Catalysed by serine O-acetyltransferase: cysE (CP523_04070), CP523_05050.
2. O-Acetyl-L-serine + Hydrogen sulfide <=> L-Cysteine. O-Acetyl-L-serine + Hydrogen sulfide <=> L-Cysteine + Acetate (R00897, EC 2.5.1.47). Catalysed by cysteine synthase: cysK (CP523_04075).

C5 isoprenoid biosynthesis, non-mevalonate pathway (module M00096, partly present)
1. D-Glyceraldehyde 3-phosphate + Pyruvate <=> 1-Deoxy-D-xylulose 5-phosphate. Pyruvate + D-Glyceraldehyde 3-phosphate <=> 1-Deoxy-D-xylulose 5-phosphate + CO2 (R05636, EC 2.2.1.7). Catalysed by 1-deoxy-D-xylulose-5-phosphate synthase: dxs (CP523_15080).
2. 1-Deoxy-D-xylulose 5-phosphate <=> 2-C-Methyl-D-erythritol 4-phosphate. 2-C-Methyl-D-erythritol 4-phosphate + NADP+ <=> 1-Deoxy-D-xylulose 5-phosphate + NADPH + H+ (R05688, EC 1.1.1.267). Catalysed by 1-deoxy-D-xylulose-5-phosphate reductoisomerase: CP523_00710.
3. 2-C-Methyl-D-erythritol 4-phosphate <=> 4-(Cytidine 5'-diphospho)-2-C-methyl-D-erythritol. 2-C-Methyl-D-erythritol 4-phosphate + CTP <=> 4-(Cytidine 5'-diphospho)-2-C-methyl-D-erythritol + Diphosphate (R05633, EC 2.7.7.60). Catalysed by 2-C-methyl-D-erythritol 4-phosphate cytidylyltransferase: ispD (CP523_08850).
4. 4-(Cytidine 5'-diphospho)-2-C-methyl-D-erythritol <=> 2-Phospho-4-(cytidine 5'-diphospho)-2-C-methyl-D-erythritol. 4-(Cytidine 5'-diphospho)-2-C-methyl-D-erythritol + ATP <=> 2-Phospho-4-(cytidine 5'-diphospho)-2-C-methyl-D-erythritol + ADP (R05634, EC 2.7.1.148). Catalysed by 4-diphosphocytidyl-2-C-methyl-D-erythritol kinase: CP523_10060.
5. 2-Phospho-4-(cytidine 5'-diphospho)-2-C-methyl-D-erythritol <=> 2-C-Methyl-D-erythritol 2,4-cyclodiphosphate. 2-Phospho-4-(cytidine 5'-diphospho)-2-C-methyl-D-erythritol <=> 2-C-Methyl-D-erythritol 2,4-cyclodiphosphate + CMP (R05637, EC 4.6.1.12). Catalysed by 2-C-methyl-D-erythritol 2,4-cyclodiphosphate synthase: CP523_09495.
6. 2-C-Methyl-D-erythritol 2,4-cyclodiphosphate <=> 1-Hydroxy-2-methyl-2-butenyl 4-diphosphate. 2-C-Methyl-D-erythritol 2,4-cyclodiphosphate + 2 Reduced ferredoxin <=> 1-Hydroxy-2-methyl-2-butenyl 4-diphosphate + H2O + 2 Oxidized ferredoxin (R08689, EC 1.17.7.1). Catalysed by (E)-4-hydroxy-3-methylbut-2-enyl-diphosphate synthase: CP523_00700. Alternatively: 1-Hydroxy-2-methyl-2-butenyl 4-diphosphate + H2O + Oxidized flavodoxin <=> 2-C-Methyl-D-erythritol 2,4-cyclodiphosphate + Reduced flavodoxin (R10859, EC 1.17.7.3). Catalysed by (E)-4-hydroxy-3-methylbut-2-enyl-diphosphate synthase: CP523_00700.
7. 1-Hydroxy-2-methyl-2-butenyl 4-diphosphate <=> Isopentenyl diphosphate. Reaction R05884. No gene is listed for this step.
8. Isopentenyl diphosphate <=> Dimethylallyl diphosphate. Reaction R01123. No gene is listed for this step.

Siroheme biosynthesis, glutamyl-tRNA => siroheme (module M00846, partly present)
1. L-Glutamyl-tRNA(Glu) <=> (S)-4-Amino-5-oxopentanoate. L-Glutamyl-tRNA(Glu) + NADPH + H+ <=> (S)-4-Amino-5-oxopentanoate + tRNA(Glu) + NADP+ (R04109, EC 1.2.1.70). Catalysed by glutamyl-tRNA reductase: CP523_03210.
2. (S)-4-Amino-5-oxopentanoate <=> 5-Aminolevulinate. 5-Aminolevulinate <=> (S)-4-Amino-5-oxopentanoate (R02272, EC 5.4.3.8). Catalysed by glutamate-1-semialdehyde 2,1-aminomutase: hemL (CP523_03185).
3. 5-Aminolevulinate <=> Porphobilinogen. 2 5-Aminolevulinate <=> Porphobilinogen + 2 H2O (R00036, EC 4.2.1.24). Catalysed by porphobilinogen synthase: CP523_03190.
4. Porphobilinogen <=> Hydroxymethylbilane. 4 Porphobilinogen + H2O <=> Hydroxymethylbilane + 4 Ammonia (R00084, EC 2.5.1.61). Catalysed by hydroxymethylbilane synthase: CP523_03200.
5. Hydroxymethylbilane <=> Uroporphyrinogen III. Hydroxymethylbilane <=> Uroporphyrinogen III + H2O (R03165, EC 4.2.1.75). Catalysed by uroporphyrinogen III methyltransferase / synthase: cobA (CP523_03195).
6. Uroporphyrinogen III <=> Precorrin 2. 2 S-Adenosyl-L-methionine + Uroporphyrinogen III <=> 2 S-Adenosyl-L-homocysteine + Precorrin 2 (R03194, EC 2.1.1.107). Catalysed by uroporphyrinogen III methyltransferase / synthase: cobA.
7. Precorrin 2 <=> Sirohydrochlorin. Precorrin 2 + NAD+ <=> Sirohydrochlorin + NADH + H+ (R03947, EC 1.3.1.76). Catalysed by precorrin-2 dehydrogenase: CP523_03205.
8. Sirohydrochlorin <=> Siroheme. Reaction R02864. No gene is listed for this step.

Lysine biosynthesis, DAP aminotransferase pathway, aspartate => lysine (module M00527, partly present)
1. L-Aspartate <=> 4-Phospho-L-aspartate. ATP + L-Aspartate <=> ADP + 4-Phospho-L-aspartate (R00480, EC 2.7.2.4). Catalysed by aspartate kinase: CP523_00625.
2. 4-Phospho-L-aspartate <=> L-Aspartate 4-semialdehyde. L-Aspartate 4-semialdehyde + Orthophosphate + NADP+ <=> 4-Phospho-L-aspartate + NADPH + H+ (R02291, EC 1.2.1.11). Catalysed by aspartate-semialdehyde dehydrogenase: CP523_14525.
3. L-Aspartate 4-semialdehyde <=> (2S,4S)-4-Hydroxy-2,3,4,5-tetrahydrodipicolinate. L-Aspartate 4-semialdehyde + Pyruvate <=> (2S,4S)-4-Hydroxy-2,3,4,5-tetrahydrodipicolinate + H2O (R10147, EC 4.3.3.7). Catalysed by 4-hydroxy-tetrahydrodipicolinate synthase: CP523_14520.
4. (2S,4S)-4-Hydroxy-2,3,4,5-tetrahydrodipicolinate <=> 2,3,4,5-Tetrahydrodipicolinate. 2,3,4,5-Tetrahydrodipicolinate + NAD+ + H2O <=> (2S,4S)-4-Hydroxy-2,3,4,5-tetrahydrodipicolinate + NADH + H+ (R04198, EC 1.17.1.8). Catalysed by 4-hydroxy-tetrahydrodipicolinate reductase: CP523_14515. Alternatively: 2,3,4,5-Tetrahydrodipicolinate + NADP+ + H2O <=> (2S,4S)-4-Hydroxy-2,3,4,5-tetrahydrodipicolinate + NADPH + H+ (R04199, EC 1.17.1.8). Catalysed by 4-hydroxy-tetrahydrodipicolinate reductase: CP523_14515.
5. 2,3,4,5-Tetrahydrodipicolinate <=> LL-2,6-Diaminoheptanedioate. Reaction R07613. No gene is listed for this step.
6. LL-2,6-Diaminoheptanedioate <=> meso-2,6-Diaminoheptanedioate. Reaction R02735. No gene is listed for this step.
7. meso-2,6-Diaminoheptanedioate <=> L-Lysine. meso-2,6-Diaminoheptanedioate <=> L-Lysine + CO2 (R00451, EC 4.1.1.20). Catalysed by diaminopimelate decarboxylase: lysA (CP523_06080).

Shikimate pathway, phosphoenolpyruvate + erythrose-4P => chorismate (module M00022, partly present)
1. Phosphoenolpyruvate + D-Erythrose 4-phosphate <=> 2-Dehydro-3-deoxy-D-arabino-heptonate 7-phosphate. Phosphoenolpyruvate + D-Erythrose 4-phosphate + H2O <=> 2-Dehydro-3-deoxy-D-arabino-heptonate 7-phosphate + Orthophosphate (R01826, EC 2.5.1.54). Catalysed by 3-deoxy-7-phosphoheptulonate synthase: aroF (CP523_11375), aroF (CP523_11415).
2. 2-Dehydro-3-deoxy-D-arabino-heptonate 7-phosphate <=> 3-Dehydroquinate. 2-Dehydro-3-deoxy-D-arabino-heptonate 7-phosphate <=> 3-Dehydroquinate + Orthophosphate (R03083, EC 4.2.3.4). Catalysed by 3-dehydroquinate synthase: CP523_11380.
3. 3-Dehydroquinate <=> 3-Dehydroshikimate. 3-Dehydroquinate <=> 3-Dehydroshikimate + H2O (R03084, EC 4.2.1.10). Catalysed by 3-dehydroquinate dehydratase II: aroQ (CP523_11410).
4. 3-Dehydroshikimate <=> Shikimate. Reaction R02413. No gene is listed for this step.
5. Shikimate <=> Shikimate 3-phosphate. ATP + Shikimate <=> ADP + Shikimate 3-phosphate (R02412, EC 2.7.1.71). Catalysed by shikimate kinase: CP523_11405.
6. Shikimate 3-phosphate <=> 5-O-(1-Carboxyvinyl)-3-phosphoshikimate. Phosphoenolpyruvate + Shikimate 3-phosphate <=> Orthophosphate + 5-O-(1-Carboxyvinyl)-3-phosphoshikimate (R03460, EC 2.5.1.19). Catalysed by 3-phosphoshikimate 1-carboxyvinyltransferase: aroA (CP523_11385).
7. 5-O-(1-Carboxyvinyl)-3-phosphoshikimate <=> Chorismate. 5-O-(1-Carboxyvinyl)-3-phosphoshikimate <=> Chorismate + Orthophosphate (R01714, EC 4.2.3.5). Catalysed by chorismate synthase: CP523_11390.

Ornithine-ammonia cycle (module M00978, partly present)
1. Ammonia <=> L-Glutamine. ATP + L-Glutamate + Ammonia <=> ADP + Orthophosphate + L-Glutamine (R00253, EC 6.3.1.2). Catalysed by glutamine synthetase: CP523_08090.
2. L-Glutamine <=> Carbamoyl phosphate. 2 ATP + L-Glutamine + HCO3- + H2O <=> 2 ADP + Orthophosphate + L-Glutamate + Carbamoyl phosphate (R00575, EC 6.3.5.5). Catalysed by carbamoyl-phosphate synthase large subunit: CP523_08070; carbamoyl-phosphate synthase small subunit: CP523_08065.
3. Carbamoyl phosphate <=> L-Citrulline. Reaction R01398. No gene is listed for this step.
4. L-Citrulline <=> N-(L-Arginino)succinate. ATP + L-Citrulline + L-Aspartate <=> AMP + Diphosphate + N-(L-Arginino)succinate (R01954, EC 6.3.4.5). Catalysed by argininosuccinate synthase: CP523_11550.
5. N-(L-Arginino)succinate <=> L-Arginine. N-(L-Arginino)succinate <=> Fumarate + L-Arginine (R01086, EC 4.3.2.1). Catalysed by argininosuccinate lyase: argH (CP523_11545).
6. L-Arginine <=> CO2 + Ammonia. Reaction R13308. No gene is listed for this step.

Phenylalanine biosynthesis, chorismate => phenylpyruvate => phenylalanine (module M00024, partly present)
1. Chorismate <=> Prephenate (R01715, EC 5.4.99.5). Catalysed by chorismate mutase: CP523_02470, CP523_08245; chorismate mutase / prephenate dehydratase: CP523_11395.
2. Prephenate <=> Phenylpyruvate. Prephenate <=> Phenylpyruvate + H2O + CO2 (R01373, EC 4.2.1.51). Catalysed by chorismate mutase / prephenate dehydratase: CP523_11395.
3. Phenylpyruvate <=> L-Phenylalanine. L-Phenylalanine + 2-Oxoglutarate <=> Phenylpyruvate + L-Glutamate (R00694, EC 2.6.1.1, 2.6.1.9). Catalysed by aspartate aminotransferase: CP523_02785; histidinol-phosphate aminotransferase: CP523_06400, CP523_11815, hisC (CP523_13030).

C10-C20 isoprenoid biosynthesis, bacteria (module M00364, partly present)
1. Dimethylallyl diphosphate + Isopentenyl diphosphate <=> Geranyl diphosphate. Dimethylallyl diphosphate + Isopentenyl diphosphate <=> Diphosphate + Geranyl diphosphate (R01658, EC 2.5.1.1). Catalysed by geranylgeranyl diphosphate synthase, type II: CP523_15075.
2. Geranyl diphosphate + Isopentenyl diphosphate <=> trans,trans-Farnesyl diphosphate. Geranyl diphosphate + Isopentenyl diphosphate <=> Diphosphate + trans,trans-Farnesyl diphosphate (R02003, EC 2.5.1.10). Catalysed by geranylgeranyl diphosphate synthase, type II: CP523_15075.
3. trans,trans-Farnesyl diphosphate + Isopentenyl diphosphate <=> Geranylgeranyl diphosphate. trans,trans-Farnesyl diphosphate + Isopentenyl diphosphate <=> Diphosphate + Geranylgeranyl diphosphate (R02061, EC 2.5.1.29). Catalysed by geranylgeranyl diphosphate synthase, type II: CP523_15075.

Further reactions
* Acetyl-CoA <=> Acetoacetyl-CoA. 2 Acetyl-CoA <=> CoA + Acetoacetyl-CoA (R00238, EC 2.3.1.9). Catalysed by acetyl-CoA C-acetyltransferase: CP523_10150.
* (S)-3-Methyl-2-oxopentanoic acid <=> L-Isoleucine. L-Isoleucine + 2-Oxoglutarate <=> (S)-3-Methyl-2-oxopentanoic acid + L-Glutamate (R02199, EC 2.6.1.42). Catalysed by branched-chain amino acid aminotransferase: CP523_02775, CP523_03160.
* 3-(Imidazol-4-yl)-2-oxopropyl phosphate <=> L-Histidinol phosphate. L-Histidinol phosphate + 2-Oxoglutarate <=> 3-(Imidazol-4-yl)-2-oxopropyl phosphate + L-Glutamate (R03243, EC 2.6.1.9). Catalysed by histidinol-phosphate aminotransferase: CP523_06400, CP523_11815, hisC.
* L-Histidinol phosphate <=> L-Histidinol. L-Histidinol phosphate + H2O <=> L-Histidinol + Orthophosphate (R03013, EC 3.1.3.15). Catalysed by histidinol-phosphatase (PHP family): CP523_11120, CP523_11825.
* L-Glutamate <=> L-Glutamyl-tRNA(Glu). tRNA(Glu) + L-Glutamate + ATP <=> L-Glutamyl-tRNA(Glu) + Diphosphate + AMP (R05578, EC 6.1.1.17). Catalysed by glutamyl-tRNA synthetase: CP523_12790.
* Hydrogen peroxide <=> Oxygen. 2 Hydrogen peroxide <=> Oxygen + 2 H2O (R00009, EC 1.11.1.6). Catalysed by catalase: CP523_14300.
* Glycine <=> L-Serine. 5,10-Methylenetetrahydrofolate + Glycine + H2O <=> Tetrahydrofolate + L-Serine (R00945, EC 2.1.2.1). Catalysed by glycine hydroxymethyltransferase: CP523_14295.
* Glycine <=> Ammonia. Glycine + Tetrahydrofolate + NAD+ <=> 5,10-Methylenetetrahydrofolate + Ammonia + CO2 + NADH + H+ (R01221, EC 1.4.1.27). Catalysed by dihydrolipoyl dehydrogenase: lpdA (CP523_01595).
* D-Fructose 6-phosphate <=> D-Mannose 6-phosphate. D-Mannose 6-phosphate <=> D-Fructose 6-phosphate (R00772, EC 5.3.1.8). Catalysed by mannose-6-phosphate isomerase: CP523_05400.
* D-Mannose 1-phosphate <=> GDP-mannose. GTP + D-Mannose 1-phosphate <=> Diphosphate + GDP-mannose (R00885, EC 2.7.7.13). Catalysed by mannose-1-phosphate guanylyltransferase: CP523_09530, CP523_10960.
* Anthraniloyl-CoA <=> 2-Methylquinolin-4-ol. Anthraniloyl-CoA + 2 Malonyl-CoA <=> 2-Methylquinolin-4-ol + 3 CO2 + 3 CoA (R12049, EC 2.3.1.-). Catalysed by acyl carrier protein: acpP (CP523_00840), acpP (CP523_01260).
* L-Methionine <=> S-Adenosyl-L-methionine. Orthophosphate + Diphosphate + S-Adenosyl-L-methionine <=> ATP + L-Methionine + H2O (R00177, EC 2.5.1.6). Catalysed by S-adenosylmethionine synthetase: CP523_10275.
* 2-[(L-Alanin-3-ylcarbamoyl)methyl]-2-hydroxybutanedioate <=> 2-[(2-Aminoethylcarbamoyl)methyl]-2-hydroxybutanedioate. 2-[(L-Alanin-3-ylcarbamoyl)methyl]-2-hydroxybutanedioate <=> 2-[(2-Aminoethylcarbamoyl)methyl]-2-hydroxybutanedioate + CO2 (R12309, EC 4.1.1.117). Catalysed by 2-[(L-alanin-3-ylcarbamoyl)methyl]-2-hydroxybutanedioate decarboxylase: CP523_06275.
* Citrate <=> cis-Aconitate. Citrate <=> cis-Aconitate + H2O (R01325, EC 4.2.1.3). Catalysed by aconitate hydratase A / 2-methylisocitrate dehydratase: CP523_08380.
* cis-Aconitate <=> Isocitrate. Isocitrate <=> cis-Aconitate + H2O (R01900, EC 4.2.1.3). Catalysed by aconitate hydratase A / 2-methylisocitrate dehydratase: CP523_08380.
* D-Glucose 1-phosphate <=> ADP-glucose. ATP + D-Glucose 1-phosphate <=> Diphosphate + ADP-glucose (R00948, EC 2.7.7.27). Catalysed by glucose-1-phosphate adenylyltransferase: glgD (CP523_06775), CP523_06780, glgD (CP523_06870), CP523_06875.
* ADP-glucose <=> Amylose. ADP-glucose + Amylose <=> ADP + Amylose (R02421, EC 2.4.1.21). Catalysed by starch synthase: CP523_06885.
* L-Arogenate <=> L-Phenylalanine. L-Arogenate <=> L-Phenylalanine + H2O + CO2 (R00691, EC 4.2.1.51). Catalysed by chorismate mutase / prephenate dehydratase: CP523_11395.
* trans,trans-Farnesyl diphosphate <=> di-trans,poly-cis-Undecaprenyl diphosphate. trans,trans-Farnesyl diphosphate + 8 Isopentenyl diphosphate <=> di-trans,poly-cis-Undecaprenyl diphosphate + 8 Diphosphate (R06447, EC 2.5.1.31). Catalysed by undecaprenyl diphosphate synthase: CP523_00725, CP523_03245.
* Acyl-carrier protein + Malonyl-CoA <=> Malonyl-[acyl-carrier protein]. Malonyl-CoA + Acyl-carrier protein <=> CoA + Malonyl-[acyl-carrier protein] (R01626, EC 2.3.1.39). Catalysed by [acyl-carrier-protein] S-malonyltransferase: fabD (CP523_01250).
* Acetyl-CoA <=> Malonyl-CoA. ATP + Acetyl-CoA + HCO3- <=> ADP + Orthophosphate + Malonyl-CoA (R00742, EC 6.4.1.2). Catalysed by acetyl-CoA carboxylase, biotin carboxylase subunit: accC (CP523_01225); acetyl-CoA carboxylase carboxyl transferase subunit alpha: CP523_01215; acetyl-CoA carboxylase carboxyl transferase subunit beta: CP523_01220; acetyl-CoA carboxylase biotin carboxyl carrier protein: accB (CP523_01235).
* Acetaldehyde <=> Acetate. Acetaldehyde + NAD+ + H2O <=> Acetate + NADH + H+ (R00710, EC 1.2.1.3). Catalysed by aldehyde dehydrogenase (NAD+): CP523_09520.
* Malonyl-CoA <=> Dodecanoyl-[acyl-carrier protein]. Malonyl-CoA + Acetyl-CoA <=> Dodecanoyl-[acyl-carrier protein] (R11671). Catalysed by 3-oxoacyl-[acyl-carrier protein] reductase: CP523_01245, CP523_14345; [acyl-carrier-protein] S-malonyltransferase: fabD.
* L-Aspartate <=> Oxaloacetate. L-Aspartate + 2-Oxoglutarate <=> Oxaloacetate + L-Glutamate (R00355, EC 2.6.1.1). Catalysed by aspartate aminotransferase: CP523_02785.
* Pyruvate <=> Phosphoenolpyruvate. ATP + Pyruvate <=> ADP + Phosphoenolpyruvate (R00200, EC 2.7.1.40). Catalysed by pyruvate kinase: pyk (CP523_06330), pyk (CP523_10560), CP523_13575.
* Pyruvate <=> Acetyl-CoA. Pyruvate + CoA + NAD+ <=> Acetyl-CoA + CO2 + NADH + H+ (R00209, EC 1.2.1.104). Catalysed by dihydrolipoyl dehydrogenase: lpdA.
* Pyruvate <=> Acetyl-CoA. 2 Reduced ferredoxin + Acetyl-CoA + CO2 + 2 H+ <=> 2 Oxidized ferredoxin + Pyruvate + CoA (R01196, EC 1.2.7.1). Catalysed by pyruvate-ferredoxin/flavodoxin oxidoreductase: nifJ (CP523_02800).
* L-Tyrosine <=> 3-(4-Hydroxyphenyl)pyruvate. L-Tyrosine + 2-Oxoglutarate <=> 3-(4-Hydroxyphenyl)pyruvate + L-Glutamate (R00734, EC 2.6.1.1, 2.6.1.9). Catalysed by aspartate aminotransferase: CP523_02785; histidinol-phosphate aminotransferase: CP523_06400, CP523_11815, hisC.
